Cell wall biosynthesis in Bacteroides vulgatus ERR2230134
Subsystem of AGORA2 Bacteroides vulgatus ERR2230134, a genome-scale metabolic model of Bacteroides vulgatus ERR2230134, version 2.01. It holds 38 reactions and 15 genes.

1. glucosamine-1-phosphate N-acetyltransferase (G1PACT), EC 2.3.1.157
   Acetyl-CoA + D-Glucosamine 1-phosphate -> N-Acetyl-D-glucosamine 1-phosphate + Coenzyme A + proton  (cytosol)

2. glutamine synthetase (uaaAgld) (GLNSP1), EC 6.3.1.2
   ATP + Ammonium + Undecaprenyl-diphospho-N-acetylmuramoyl-(N-acetylglucosamine)-L-alanyl-D-glutamyl-L-lysyl-D-alanyl-D-alanine -> ADP + proton + hydrogenphosphate + Undecaprenyl-diphospho-N-acetylmuramoyl-(N-acetylglucosamine)-L-alanyl-D-glutaminyl-L-lysyl-D-alanyl-D-alanine  (cytosol)
   Genes: ERR2230134.contigs.RAST.CDS.2578

3. phosphoglucosamine mutase (PGAMT), EC 5.4.2.10
   D-Glucosamine 1-phosphate <-> D-Glucosamine 6-phosphate  (cytosol)
   Genes: ERR2230134.contigs.RAST.CDS.495

4. Polyglycerol-phosphate alpha-glucosyltransferase (PGPGT)
   Prenol-45n teichoic acid + 45 UDPglucose <-> 45 proton + Prenol-45n teichoic acid-glucose substituted + 45 UDP  (cytosol)
   Genes: ERR2230134.contigs.RAST.CDS.1945

5. DTDP-4-Dehydrorhamnose 3, 5-Epimerase (TDPDRE), EC 5.1.3.13
   dTDP-4-dehydro-6-deoxy-alpha-D-glucose(2-) -> dTDP-4-dehydro-6-deoxy-L-mannose(2-)  (cytosol)
   Genes: ERR2230134.contigs.RAST.CDS.1966 or ERR2230134.contigs.RAST.CDS.1575

6. Myristoyl-lipoteichoic acid synthesis n=24 linked glucose substituted (TECA2S140)
   Myristoyllipoteichoic acid (n=24), linked, unsubstituted + 24 UDPglucose <-> 24 proton + Myristoyllipoteichoic acid (n=24), linked, glucose substituted + 24 UDP  (cytosol)
   Genes: ERR2230134.contigs.RAST.CDS.1945

7. Palmitoyl-lipoteichoic acid synthesis n=24 linked glucose substituted (TECA2S160)
   Palmitoyllipoteichoic acid (n=24), linked, unsubstituted + 24 UDPglucose <-> 24 proton + Palmitoyllipoteichoic acid (n=24), linked, glucose substituted + 24 UDP  (cytosol)
   Genes: ERR2230134.contigs.RAST.CDS.1945

8. Stearoyl-lipoteichoic acsd synthesis n=24 linked glucose substituted (TECA2S180)
   Stearoyllipoteichoic acid (n=24), linked, unsubstituted + 24 UDPglucose <-> 24 proton + Stearoyllipoteichoic acid (n=24), linked, glucose substituted + 24 UDP  (cytosol)
   Genes: ERR2230134.contigs.RAST.CDS.1945

9. Anteisopentadecanoyl-lipoteichoic acid synthesis n=24 linked glucose substituted (TECA2SAI15)
   Anteisopentadecanoyllipoteichoic acid (n=24), linked, unsubstituted + 24 UDPglucose <-> Anteisopentadecanoyllipoteichoic acid (n=24), linked, glucose substituted + 24 proton + 24 UDP  (cytosol)
   Genes: ERR2230134.contigs.RAST.CDS.1945

10. Anteisoheptadecanoyl-lipoteichoic acid synthesis n=24 linked glucose substituted (TECA2SAI17)
   Anteisoheptadecanoyllipoteichoic acid (n=24), linked, unsubstituted + 24 UDPglucose <-> Anteisoheptadecanoyllipoteichoic acid (n=24), linked, glucose substituted + 24 proton + 24 UDP  (cytosol)
   Genes: ERR2230134.contigs.RAST.CDS.1945

11. Isotetradecanoyl-lipoteichoic acid synthesis n=24 linked glucose substituted (TECA2SI14)
   Isotetradecanoyllipoteichoic acid (n=24), linked, unsubstituted + 24 UDPglucose <-> 24 proton + Isotetradecanoyllipoteichoic acid (n=24), linked, glucose substituted + 24 UDP  (cytosol)
   Genes: ERR2230134.contigs.RAST.CDS.1945

12. Isopentadecanoyl-lipoteichoic acid synthesis n=24 linked glucose substituted (TECA2SI15)
   Isopentadecanoyllipoteichoic acid (n=24), linked, unsubstituted + 24 UDPglucose <-> 24 proton + Isopentadecanoyllipoteichoic acid (n=24), linked, glucose substituted + 24 UDP  (cytosol)
   Genes: ERR2230134.contigs.RAST.CDS.1945

13. Isohexadecanoyl-lipoteichoic acid synthesis n=24 linked glucose substituted (TECA2SI16)
   Isohexadecanoyllipoteichoic acid (n=24), linked, unsubstituted + 24 UDPglucose <-> 24 proton + Isohexadecanoyllipoteichoic acid (n=24), linked, glucose substituted + 24 UDP  (cytosol)
   Genes: ERR2230134.contigs.RAST.CDS.1945

14. Isoheptadecanoyl-lipoteichoic acid synthesis n=24 linked glucose substituted (TECA2SI17)
   Isoheptadecanoyllipoteichoic acid (n=24), linked, unsubstituted + 24 UDPglucose <-> 24 proton + Isoheptadecanoyllipoteichoic acid (n=24), linked, glucose substituted + 24 UDP  (cytosol)
   Genes: ERR2230134.contigs.RAST.CDS.1945

15. myristoyl-lipoteichoic acid synthesis (n=24), linked, N-acetylglucosamine substituted (TECA5S140), EC 2.7.8.-
   Myristoyllipoteichoic acid (n=24), linked, unsubstituted + 24 UDP-N-acetyl-alpha-D-glucosamine(2-) <-> 24 proton + Myristoyllipoteichoic acid (n=24), linked, N-acetyl-D-glucosamine + 24 UDP  (cytosol)
   Genes: ERR2230134.contigs.RAST.CDS.3608

16. palmitoyl-lipoteichoic acid synthesis (n=24), linked, N-acetylglucosamine substituted (TECA5S160), EC 2.7.8.-
   Palmitoyllipoteichoic acid (n=24), linked, unsubstituted + 24 UDP-N-acetyl-alpha-D-glucosamine(2-) <-> 24 proton + Palmitoyllipoteichoic acid (n=24), linked, N-acetyl-D-glucosamine + 24 UDP  (cytosol)
   Genes: ERR2230134.contigs.RAST.CDS.3608

17. stearoyl-lipoteichoic acid synthesis (n=24), linked, N-acetylglucosamine substituted (TECA5S180), EC 2.7.8.-
   Stearoyllipoteichoic acid (n=24), linked, unsubstituted + 24 UDP-N-acetyl-alpha-D-glucosamine(2-) <-> 24 proton + Stearoyllipoteichoic acid (n=24), linked, N-acetyl-D-glucosamine + 24 UDP  (cytosol)
   Genes: ERR2230134.contigs.RAST.CDS.3608

18. anteisopentadecanoyl-lipoteichoic acid synthesis (n=24), linked, N-acetylglucosamine substituted (TECA5SAI15), EC 2.7.8.-
   Anteisopentadecanoyllipoteichoic acid (n=24), linked, unsubstituted + 24 UDP-N-acetyl-alpha-D-glucosamine(2-) <-> Anteisopentadecanoyllipoteichoic acid (n=24), linked, N-acetyl-D-glucosamine + 24 proton + 24 UDP  (cytosol)
   Genes: ERR2230134.contigs.RAST.CDS.3608

19. anteisoheptadecanoyl-lipoteichoic acid synthesis (n=24), linked, N-acetylglucosamine substituted (TECA5SAI17), EC 2.7.8.-
   Anteisoheptadecanoyllipoteichoic acid (n=24), linked, unsubstituted + 24 UDP-N-acetyl-alpha-D-glucosamine(2-) <-> Anteisoheptadecanoyllipoteichoic acid (n=24), linked, N-acetyl-D-glucosamine + 24 proton + 24 UDP  (cytosol)
   Genes: ERR2230134.contigs.RAST.CDS.3608

20. isotetradecanoyl-lipoteichoic acid synthesis (n=24), linked, N-acetylglucosamine substituted (TECA5SI14), EC 2.7.8.-
   Isotetradecanoyllipoteichoic acid (n=24), linked, unsubstituted + 24 UDP-N-acetyl-alpha-D-glucosamine(2-) <-> 24 proton + Isotetradecanoyllipoteichoic acid (n=24), linked, N-acetyl-D-glucosamine + 24 UDP  (cytosol)
   Genes: ERR2230134.contigs.RAST.CDS.3608

21. isopentadecanoyl-lipoteichoic acid synthesis (n=24), linked, N-acetylglucosamine substituted (TECA5SI15), EC 2.7.8.-
   Isopentadecanoyllipoteichoic acid (n=24), linked, unsubstituted + 24 UDP-N-acetyl-alpha-D-glucosamine(2-) <-> 24 proton + Isopentadecanoyllipoteichoic acid (n=24), linked, N-acetyl-D-glucosamine + 24 UDP  (cytosol)
   Genes: ERR2230134.contigs.RAST.CDS.3608

22. isohexadecanoyl-lipoteichoic acid synthesis (n=24), linked, N-acetylglucosamine substituted (TECA5SI16), EC 2.7.8.-
   Isohexadecanoyllipoteichoic acid (n=24), linked, unsubstituted + 24 UDP-N-acetyl-alpha-D-glucosamine(2-) <-> 24 proton + Isohexadecanoyllipoteichoic acid (n=24), linked, N-acetyl-D-glucosamine + 24 UDP  (cytosol)
   Genes: ERR2230134.contigs.RAST.CDS.3608

23. isoheptadecanoyl-lipoteichoic acid synthesis (n=24), linked, N-acetylglucosamine substituted (TECA5SI17), EC 2.7.8.-
   Isoheptadecanoyllipoteichoic acid (n=24), linked, unsubstituted + 24 UDP-N-acetyl-alpha-D-glucosamine(2-) <-> 24 proton + Isoheptadecanoyllipoteichoic acid (n=24), linked, N-acetyl-D-glucosamine + 24 UDP  (cytosol)
   Genes: ERR2230134.contigs.RAST.CDS.3608

24. UDP-N-acetylenolpyruvoylglucosamine reductase (UAPGR), EC 1.1.1.158
   proton + Nicotinamide adenine dinucleotide phosphate - reduced + UDP-N-acetyl-3-O-(1-carboxyvinyl)-D-glucosamine -> Nicotinamide adenine dinucleotide phosphate + UDP-N-acetylmuramate  (cytosol)
   Genes: ERR2230134.contigs.RAST.CDS.4271

25. UDP-N-acetylmuramoyl-L-alanine synthetase (UAMAS), EC 6.3.2.8
   L-alanine + ATP + UDP-N-acetylmuramate -> ADP + proton + hydrogenphosphate + UDP-N-acetylmuramoyl-L-alanine  (cytosol)
   Genes: ERR2230134.contigs.RAST.CDS.639

26. UDP-N-acetylmuramoyl-L-alanyl-D-glutamate synthetase (UAMAGS), EC 6.3.2.9
   ATP + D-Glutamate + UDP-N-acetylmuramoyl-L-alanine -> ADP + proton + hydrogenphosphate + UDP-N-acetylmuramoyl-L-alanyl-D-glutamate  (cytosol)
   Genes: ERR2230134.contigs.RAST.CDS.636

27. UDP-N-acetylmuramoyl-L-alanyl-D-glutamyl-meso-2,6-diaminopimelate synthetase (UAAGDS), EC 6.3.2.13
   meso-2,6-Diaminoheptanedioate + ATP + UDP-N-acetylmuramoyl-L-alanyl-D-glutamate -> ADP + proton + hydrogenphosphate + UDP-N-acetylmuramoyl-L-alanyl-D-gamma-glutamyl-meso-2,6-diaminopimelate  (cytosol)
   Genes: ERR2230134.contigs.RAST.CDS.634

28. UDP-N-acetylmuramoyl-L-alanyl-D-glutamyl-meso-2,6-diaminopimeloyl-D-alanyl-D-alanine synthetase (UGMDDS), EC 6.3.2.15
   D-Alanyl-D-alanine + ATP + UDP-N-acetylmuramoyl-L-alanyl-D-gamma-glutamyl-meso-2,6-diaminopimelate -> ADP + proton + hydrogenphosphate + UDP-N-acetylmuramoyl-L-alanyl-D-glutamyl-meso-2,6-diaminopimeloyl-D-alanyl-D-alanine  (cytosol)

29. phospho-N-acetylmuramoyl-pentapeptide-transferase (meso-2,6-diaminopimelate) (PAPPT3), EC 2.7.8.13
   Undecaprenyl phosphate + UDP-N-acetylmuramoyl-L-alanyl-D-glutamyl-meso-2,6-diaminopimeloyl-D-alanyl-D-alanine -> Undecaprenyl-diphospho-N-acetylmuramoyl-L-alanyl-D-glutamyl-meso-2,6-diaminopimeloyl-D-alanyl-D-alanine + UMP  (cytosol)
   Genes: ERR2230134.contigs.RAST.CDS.635

30. UDP-N-acetylglucosamine-N-acetylmuramyl-(pentapeptide)pyrophosphoryl-undecaprenol N-acetylglucosamine transferase (UAGPT3), EC 2.4.1.227
   UDP-N-acetyl-alpha-D-glucosamine(2-) + Undecaprenyl-diphospho-N-acetylmuramoyl-L-alanyl-D-glutamyl-meso-2,6-diaminopimeloyl-D-alanyl-D-alanine -> proton + Undecaprenyl-diphospho-N-acetylmuramoyl-(N-acetylglucosamine)-L-ala-D-glu-meso-2,6-diaminopimeloyl-D-ala-D-ala + UDP  (cytosol)
   Genes: ERR2230134.contigs.RAST.CDS.638

31. glutamine synthetase (uaagmda) (GLNSP3), EC 6.3.1.2
   ATP + Ammonium + Undecaprenyl-diphospho-N-acetylmuramoyl-(N-acetylglucosamine)-L-ala-D-glu-meso-2,6-diaminopimeloyl-D-ala-D-ala -> ADP + proton + hydrogenphosphate + Undecaprenyl-diphospho-N-acetylmuramoyl-(N-acetylglucosamine)-L-alanyl-D-glutaminyl-meso-2,6-diaminopimeloyl-D-alanyl-D-alanine  (cytosol)
   Genes: ERR2230134.contigs.RAST.CDS.2578

32. Peptidoglycan subunit synthesis (PEPGLY)
   Peptidoglycan polymer (n-1 subunits) + proton + Undecaprenyl-diphospho-N-acetylmuramoyl-(N-acetylglucosamine)-L-ala-D-glu-meso-2,6-diaminopimeloyl-D-ala-D-ala -> Peptidoglycan polymer (n subunits) + Carbon dioxide + Undecaprenyl diphosphate  (cytosol)

33. undecaprenyl-diphosphatase (UDCPDP), EC 3.6.1.27
   Water + Undecaprenyl diphosphate -> proton + hydrogenphosphate + Undecaprenyl phosphate  (cytosol)
   Genes: ERR2230134.contigs.RAST.CDS.3772

34. UDP-N-acetylglucosamine:undecaprenylphosphate N-acetylglucosamine -1-phosphate transferase (ACGAMT), EC 2.7.8.33
   UDP-N-acetyl-alpha-D-glucosamine(2-) + Undecaprenyl phosphate -> UMP + Undecaprenyl diphospho N-acetyl-glucosamine  (cytosol)
   Genes: ERR2230134.contigs.RAST.CDS.3608

35. phospho-N-acetylmuramoyl-pentapeptide-transferase (gamma-glutamate) (PAPPT2), EC 2.7.8.13
   UDP-N-acetylmuramoyl-L-alanyl-gamma-D-glutamyl-L-lysyl-D-alanyl-D-alanine + Undecaprenyl phosphate -> Undecaprenyl-diphospho-N-acetylmuramoyl-L-alanyl-gamma-D-glutamyl-L-lysyl-D-alanyl-D-alanine + UMP  (cytosol)
   Genes: ERR2230134.contigs.RAST.CDS.635

36. UDP-N-acetylglucosamine-N-acetylmuramyl-(pentapeptide)pyrophosphoryl-undecaprenol N-acetylglucosamine transferase (UAGPT2), EC 2.4.1.227
   Undecaprenyl-diphospho-N-acetylmuramoyl-L-alanyl-gamma-D-glutamyl-L-lysyl-D-alanyl-D-alanine + UDP-N-acetyl-alpha-D-glucosamine(2-) -> proton + Undecaprenyl-diphospho-N-acetylmuramoyl-(N-acetylglucosamine)-L-alanyl-gamma-D-glutamyl-L-lysyl-D-alanyl-D-alanine + UDP  (cytosol)
   Genes: ERR2230134.contigs.RAST.CDS.638

37. glutamine synthetase (uaaGgla) (GLNSP2), EC 6.3.1.2
   ATP + Ammonium + Undecaprenyl-diphospho-N-acetylmuramoyl-(N-acetylglucosamine)-L-alanyl-gamma-D-glutamyl-L-lysyl-D-alanyl-D-alanine -> ADP + proton + hydrogenphosphate + Undecaprenyl-diphospho-N-acetylmuramoyl-(N-acetylglucosamine)-L-alanyl-D-isoglutaminyl-L-lysyl-D-alanyl-D-alanine  (cytosol)
   Genes: ERR2230134.contigs.RAST.CDS.2578

38. Undecaprenyl diphosphate synthase (UDCPDPS), EC 2.5.1.31
   Farnesyl diphosphate + 8 Isopentenyl diphosphate -> 8 Diphosphate + Undecaprenyl diphosphate  (cytosol)
   Genes: ERR2230134.contigs.RAST.CDS.3000 or ERR2230134.contigs.RAST.CDS.3832